One subsystem of Lactobacillus plantarum subsp. plantarum ATCC 14917 = JCM 1149 = CGMCC 1.2437 (Tjmoutinho/Lactobacillus), a genome-scale metabolic model of Lactiplantibacillus plantarum subsp. plantarum ATCC 14917 = JCM 1149 = CGMCC 1.2437: 8 reactions and 6 genes.
The model file names no subsystems; reactions are grouped by the subsystem or pathway that their identifiers have in BiGG, VMH, KEGG or MetaCyc, so a group may be only a fragment of its pathway.

reaction | equation | compartment | EC | gene rule | PMID
D-ribulose 5-phosphate formate-lyase (L-3,4-dihydroxybutan-2-one 4-phosphate-forming) | D-Ribulose5-phosphate -> Formate + H+ + 3-4-dihydroxy-2-butanone4-phosphate | cytosol | 4.1.99.12 | 525338_._16_._peg_._2640 and 525338_._16_._peg_._2640 | -
5-amino-6-(D-ribitylamino)uracil butanedionetransferase | 4--1-D-Ribitylamino-5-aminouracil + 3-4-dihydroxy-2-butanone4-phosphate <-> 2 H2O + Phosphate + H+ + 6-7-Dimethyl-8--1-D-ribityllumazine | cytosol | 2.5.1.78 | 525338_._16_._peg_._2641 | -
6,7-Dimethyl-8-(1-D-ribityl)lumazine:6,7-dimethyl-8-(1-D-ribityl)lumazine 2,3-butanediyltransferase | H+ + 2 6-7-Dimethyl-8--1-D-ribityllumazine -> Riboflavin + 4--1-D-Ribitylamino-5-aminouracil | cytosol | 2.5.1.9 | 525338_._16_._peg_._2639 | -
ATP:riboflavin 5'-phosphotransferase | ATP + Riboflavin <-> ADP + FMN + H+ | cytosol | 2.7.1.26 | (525338_._16_._peg_._1514 or 525338_._16_._peg_._2224) and (525338_._16_._peg_._1514 or 525338_._16_._peg_._2224) | -
ATP:FMN adenylyltransferase | ATP + FMN -> PPi + FAD | cytosol | 2.7.7.2 | (525338_._16_._peg_._1514 or 525338_._16_._peg_._2224) and (525338_._16_._peg_._1514 or 525338_._16_._peg_._2224) | -
GTP 7,8-8,9-dihydrolase (diphosphate-forming) | 3 H2O + GTP -> PPi + Formate + 3 H+ + 2,5-Diamino-6-(5'-phosphoribosylamino)-4-pyrimidineone | cytosol | 3.5.4.25 | 525338_._16_._peg_._2640 | -
2,5-Diamino-6-hydroxy-4-(5-phosphoribosylamino)-pyrimidine 2-aminohydrolase | H2O + H+ + 2,5-Diamino-6-(5'-phosphoribosylamino)-4-pyrimidineone -> NH3 + 5-Amino-6--5-phosphoribosylaminouracil | cytosol | 3.5.4.26 | 525338_._16_._peg_._2638 and 525338_._16_._peg_._2638 | -
5-amino-6-(5-phosphoribitylamino)uracil:NADP+ 1'-oxidoreductase | NADP + 5-Amino-6--5-phosphoribitylaminouracil <-> NADPH + H+ + 5-Amino-6--5-phosphoribosylaminouracil | cytosol | 1.1.1.193 | 525338_._16_._peg_._2638 or 525338_._16_._peg_._2638 | -

Subsystem: Riboflavin metabolism